One subsystem of The Consensus Genome-Scale Metabolic Model of Yeast (ankueken/concordant_complexes), a genome-scale metabolic model of Saccharomyces cerevisiae S288C: 11 reactions and 16 genes.

1. methionyl-tRNA synthetase
   ATP + L-methionine + tRNA(Met) => AMP + diphosphate + Met-tRNA(Met)  (mitochondrion)
   Genes: MSM1 [YGR171C]

2. sulfate adenylyltransferase
   ATP + H+ + sulphate => 5'-adenylyl sulfate + diphosphate  (cytoplasm)
   Genes: MET3 [YJR010W]

3. thioredoxin reductase (NADPH)
   NADPH + TRX1 disulphide => NADP(+) + TRX1  (cytoplasm)
   Genes: (TRR1 [YDR353W] and TRX2 [YGR209C]) or (TRR1 [YDR353W] and TRX1 [YLR043C]) or TRR1 [YDR353W]
   Note: NOTES: alternative MetaNetX ID MNXR137353 (PR #220) | model.S(601,796) curated (PR #222)

4. thioredoxin reductase (NADPH)
   NADPH + TRX1 disulphide => NADP(+) + TRX1  (mitochondrion)
   Genes: (TRX3 [YCR083W] and TRR2 [YHR106W]) or (TRX3 [YCR083W] and GLR1 [YPL091W])
   Note: NOTES: alternative MetaNetX ID MNXR137353 (PR #220) | model.S(606,797) curated (PR #222)

5. 5-methyltetrahydropteroyltriglutamate-homocysteine S-methyltransferase
   5-methyltetrahydropteroyltri-L-glutamic acid + L-homocysteine => L-methionine + tetrahydropteroyltri-L-glutamic acid  (cytoplasm)
   Genes: MET6 [YER091C]

6. methionyl-tRNA synthetase
   ATP + L-methionine + tRNA(Met) => AMP + diphosphate + Met-tRNA(Met)  (cytoplasm)
   Genes: MES1 [YGR264C]

7. cystathionine b-lyase
   H2O + L-cystathionine => ammonium + L-homocysteine + pyruvate  (cytoplasm)
   Genes: IRC7 [YFR055W] or STR3 [YGL184C]

8. methionine synthase
   5-methyltetrahydrofolate + L-homocysteine => L-methionine + THF  (cytoplasm)
   Genes: MET6 [YER091C]
   Note: NOTES: model.S(601,584) curated (PR #222)

9. cystathionine g-lyase
   H2O + L-cystathionine => 2-oxobutanoate + ammonium + L-cysteine  (cytoplasm)
   Genes: CYS3 [YAL012W]

10. cystathionine gamma-synthase
   L-cysteine + O-acetyl-L-homoserine => acetate + H+ + L-cystathionine  (cytoplasm)
   Genes: STR2 [YJR130C]

11. O-succinylhomoserine lyase (L-cysteine)
   L-cysteine + O-succinyl-L-homoserine <=> H+ + L-cystathionine + succinate  (cytoplasm)
   Genes: HSU1 [YLL058W] or YML082W or CYS3 [YAL012W]

Subsystem: Selenocompound metabolism